Beta-alanine metabolism in Klebsiella pneumoniae ATCC BAA 1705
Subsystem of AGORA2 Klebsiella pneumoniae ATCC BAA 1705, a genome-scale metabolic model of Klebsiella pneumoniae ATCC BAA 1705, version 2.01. It holds 8 reactions and 29 genes.
Reactions are grouped by the subsystem they have in other AGORA2 strains.

- 4-Aminobutanal + H2O + NAD+ -> 4-Aminobutanoate + 2 H+ + NADH in the cytoplasm. Aminobutyraldehyde Dehydrogenase (EC 1.2.1.-, 1.2.1.19, 1.2.1.3), encoded by WP_014342931.1 or KPBAA1705_RS14415 or WP_002915818.1 or WP_002901243.1 or WP_004151568.1 or KPBAA1705_RS24240 or WP_004152003.1 or WP_004150814.1 or KPBAA1705_RS05950 or WP_004151779.1 or WP_004151035.1 or KPBAA1705_RS20140 or KPBAA1705_RS20110 or WP_002905425.1 or WP_002920570.1 or WP_002913227.1 or KPBAA1705_RS11140 or KPBAA1705_RS09305 or KPBAA1705_RS04335.
- 4-Aminobutanal + H2O + NADP+ <-> 4-Aminobutanoate + 2 H+ + NADPH in the cytoplasm. 4-Aminobutyraldehyde:nad[c]+ oxidoreductase (EC 1.2.1.3), encoded by WP_014342931.1 or KPBAA1705_RS14415 or WP_002901243.1 or WP_002915818.1 or WP_004152003.1 or KPBAA1705_RS24240 or WP_004150814.1 or WP_004151568.1 or WP_004151779.1 or WP_004151035.1 or KPBAA1705_RS05950.
- L-aspartate + H+ -> beta-alanine + CO2 in the cytoplasm. Aspartate 1-Decarboxylase (EC 4.1.1.11, 4.1.1.15), encoded by 1276652.3.4572.peg.
- Anserine + H2O <-> 3-Methylhistidine + beta-alanine in the cytoplasm. beta-Alanyl-N(pai)-methyl-L-histidine hydrolase, encoded by WP_004152060.1.
- beta-Alanopine + H2O + NAD+ <-> beta-alanine + H+ + NADH + Pyruvate in the cytoplasm. N-(D-1-carboxyethyl)-beta-alanine:NAD+ oxidoreductase(beta-alanine-forming), encoded by WP_002894255.1 or KPBAA1705_RS02070 or WP_002888320.1 or KPBAA1705_RS12560.
- H2O + N-Acetyl-beta-alanine <-> Acetate + beta-alanine in the cytoplasm. N-Acetyl-beta-alanine amidohydrolase, encoded by WP_002894747.1 or KPBAA1705_RS08300.
- beta-Alanyl-CoA <-> H+ + Ammonium + acryloyl-CoA(4-) in the cytoplasm. beta-Alanyl-CoA cmmonia-lyase, encoded by WP_004146283.1 or KPBAA1705_RS04585.
- beta-Aminopropion aldehyde + H2O + NAD+ -> beta-alanine + 2 H+ + NADH in the cytoplasm. Beta-Aminopropion Aldehyde:NAD+ Oxidoreductase, encoded by WP_002915818.1 or WP_002901243.1 or WP_014342931.1 or KPBAA1705_RS14415 or KPBAA1705_RS05950 or WP_004151779.1 or WP_004151035.1 or WP_004151568.1 or WP_004150814.1 or KPBAA1705_RS24240 or WP_004152003.1 or KPBAA1705_RS04335.